workspaceWorkingMsiModel25Aug (franciscozorrilla/Chalmers-iGEM2018): Valine, Leucine, and Isoleucine Metabolism
Organism: an organism or community that the file does not name
8 reactions.

1. acetolactate synthase (r347), EC 2.2.1.6
   2 Pyruvate -> (S)-2-Acetolactate + CO2  (system)

2. acetohydroxy acid isomeroreductase (r352)
   (S)-2-Acetolactate + NADPH -> (R)-2,3-Dihydroxy-3-methylbutanoate + NADP+  (system)

3. 3-isopropylmalate dehydratase (r350)
   2-Isopropylmaleate + H2O <-> 3-Carboxy-2-hydroxy-4-methylpentanoate  (system)

4. 3-isopropylmalate dehydrogenase (r349)
   3-Carboxy-2-hydroxy-4-methylpentanoate + NAD+ -> 3-Carboxy-4-methyl-2-oxopentanoate + NADH  (system)

5. 2-Oxo-4-methyl-3-carboxypentanoate decarboxylation (r354)
   3-Carboxy-4-methyl-2-oxopentanoate -> 4-Methyl-2-oxopentanoate + CO2  (system)

6. 2-isopropylmalate hydratase (r351)
   2-Isopropylmaleate + H2O <-> 3-Carboxy-3-hydroxy-4-methylpentanoate  (system)

7. ketol-acid reductoisomerase (2-Aceto-2-hydroxybutanoate) (r353)
   (S)-2-Aceto-2-hydroxybutanoate + NADPH -> (R)-2,3-Dihydroxy-3-methylpentanoate + NADP+  (system)

8. Dihydroxy-acid dehydratase (2,3-dihydroxy-3-methylpentanoate) (r348)
   (R)-2,3-Dihydroxy-3-methylpentanoate -> (S)-3-Methyl-2-oxopentanoate + H2O  (system)